One subsystem of Lactobacillus rhamnosus strain Lr140 (Tjmoutinho/Lactobacillus), a genome-scale metabolic model of Lacticaseibacillus rhamnosus: 4 reactions and 2 genes.
The model file names no subsystems; reactions are grouped by the subsystem or pathway that their identifiers have in BiGG, VMH, KEGG or MetaCyc, so a group may be only a fragment of its pathway.

reaction | equation | compartment | EC | gene rule | PMID
L-Isoleucine:2-oxoglutarate aminotransferase | 2-Oxoglutarate + L-Isoleucine <=> L-Glutamate + 3MOP | cytosol | 2.6.1.42 | 47715__SBML_DOT\SBML_DOT__peg_._1012 | -
L-Valine:2-oxoglutarate aminotransferase | 2-Oxoglutarate + L-Valine <=> L-Glutamate + 3-Methyl-2-oxobutanoate | cytosol | 2.6.1.42, 2.6.1.6 | 47715__SBML_DOT\SBML_DOT__peg_._1012 | -
L-Leucine:2-oxoglutarate aminotransferase | 2-Oxoglutarate + L-Leucine <=> L-Glutamate + 4MOP | cytosol | 2.6.1.42, 2.6.1.6, 2.6.1.67 | 47715__SBML_DOT\SBML_DOT__peg_._1012 | -
acetyl-CoA:propanoyl-CoA 2-C-acetyltransferase | Acetyl-CoA + Propionyl-CoA <=> CoA + 2-Methylacetoacetyl-CoA | cytosol | 2.3.1.16, 2.3.1.9 | 47715__SBML_DOT\SBML_DOT__peg_._2393 | -

Subsystem: Valine, leucine and isoleucine degradation